Gut microbiome atlas model msp_0878: Purine metabolism
Organism: Bifidobacterium gallinarum == saeculare  (metagenomic species pangenome msp_0878)
51 reactions.
The model file names no subsystems; reactions are grouped by the subsystem or pathway that their identifiers have in BiGG, VMH, KEGG or MetaCyc, so a group may be only a fragment of its pathway.

reaction | equation | compartment | EC | gene rule | PMID
ATP phosphohydrolase (protein-secreting) | H2O + ATP -> ADP + Phosphate + H+ | cytosol | 3.6.1.3, 3.6.1.5, 3.6.1.8, 3.6.1.15, 3.6.3.1, 3.6.3.2, 3.6.3.3, 3.6.3.4, 3.6.3.5, 3.6.3.6, 3.6.3.7, 3.6.3.8, 3.6.3.9, 3.6.3.10, 3.6.3.11, 3.6.3.12, 3.6.3.14, 3.6.3.15, 3.6.3.16, 3.6.3.17, 3.6.3.18, 3.6.3.19, 3.6.3.20, 3.6.3.21, 3.6.3.22, 3.6.3.23, 3.6.3.24, 3.6.3.25, 3.6.3.26, 3.6.3.27, 3.6.3.28, 3.6.3.29, 3.6.3.30, 3.6.3.31, 3.6.3.32, 3.6.3.33, 3.6.3.34, 3.6.3.35, 3.6.3.36, 3.6.3.37, 3.6.3.38, 3.6.3.39, 3.6.3.40, 3.6.3.41, 3.6.3.42, 3.6.3.43, 3.6.3.44, 3.6.3.46, 3.6.3.47, 3.6.3.48, 3.6.3.49, 3.6.3.50, 3.6.3.51, 3.6.3.52, 3.6.3.53, 3.6.4.1, 3.6.4.2, 3.6.4.3, 3.6.4.4, 3.6.4.5, 3.6.4.6, 3.6.4.7, 3.6.4.8, 3.6.4.9, 3.6.4.10, 3.6.4.11, 3.6.1.- | - | -
ATP pyrophosphate-lyase (cyclizing) | ATP -> PPi + cAMP | cytosol | 4.6.1.1 | - | -
ATP:AMP phosphotransferase | ATP + AMP <-> 2 ADP | cytosol | 2.7.4.3 | - | -
AMP phosphoribohydrolase | H2O + AMP <-> ribose-5-phosphate + Adenine | cytosol | 3.2.2.4 | - | -
AMP:pyrophosphate phosphoribosyltransferase | PRPP + Adenine -> PPi + AMP | cytosol | 2.4.2.7, 2.4.2.8 | - | -
Adenosine ribohydrolase | H2O + Adenosine <-> D-Ribose + Adenine | cytosol | 3.2.2.1, 3.2.2.7, 3.2.2.8 | - | -
Guanosine ribohydrolase | H2O + Guanosine <-> D-Ribose + Guanine | cytosol | 3.2.2.1, 3.2.2.8 | - | -
Inosine ribohydrolase | H2O + Inosine <-> D-Ribose + HYXN | cytosol | 3.2.2.1, 3.2.2.2, 3.2.2.8 | - | -
Xanthosine ribohydrolase | H2O + Xanthosine <-> D-Ribose + XAN | cytosol | 3.2.2.1, 3.2.2.8 | - | -
XMP:pyrophosphate phosphoribosyltransferase | PRPP + XAN -> PPi + XMP | cytosol | 2.4.2.22, 2.4.2.8 | - | -
IMP:NAD+ oxidoreductase | H2O + NAD + IMP <-> NADH + H+ + XMP | cytosol | 1.1.1.205 | - | -
Xanthosine-5'-phosphate:ammonia ligase (AMP-forming) | ATP + NH3 + XMP <-> PPi + AMP + H+ + GMP | cytosol | 6.3.4.1, 6.3.5.2 | - | -
ATP:(d)GMP phosphotransferase | ATP + GMP <-> ADP + GDP | cytosol | 2.7.4.8 | - | -
Xanthosine-5'-phosphate:L-glutamine amido-ligase (AMP-forming) | H2O + ATP + L-Glutamine + XMP -> PPi + AMP + L-Glutamate + H+ + GMP | cytosol | 6.3.5.2 | - | -
IMP:pyrophosphate phosphoribosyltransferase | PRPP + HYXN -> PPi + IMP | cytosol | 2.4.2.8 | - | -
IMP 1,2-hydrolase (decyclizing) | H2O + IMP <-> FAICAR | cytosol | 3.5.4.10 | - | -
IMP:L-aspartate ligase (GDP-forming) | GTP + L-Aspartate + IMP <-> Phosphate + GDP + 2 H+ + Adenylosuccinate | cytosol | 6.3.4.4 | - | -
N6-(1,2-Dicarboxyethyl)AMP AMP-lyase | Adenylosuccinate <-> AMP + Fumarate | cytosol | 4.3.2.2 | - | -
1-(5'-Phosphoribosyl)-5-amino-4-(N-succinocarboxamide)-imidazole | SAICAR <-> Fumarate + AICAR | cytosol | 4.3.2.2 | - | -
10-Formyltetrahydrofolate:5'-phosphoribosyl-5-amino-4- | 10-Formyltetrahydrofolate + AICAR -> Tetrahydrofolate + FAICAR | cytosol | 2.1.2.3 | - | -
GMP:pyrophosphate phosphoribosyltransferase | PRPP + Guanine -> PPi + GMP | cytosol | 2.4.2.7, 2.4.2.8, 2.4.2.22 | - | -
Deoxyguanosine:orthophosphate ribosyltransferase | Phosphate + H+ + Deoxyguanosine <-> Guanine + deoxyribose-1-phosphate | cytosol | 2.4.2.1, 2.4.2.4 | - | -
Guanosine 5'-triphosphate pyrophosphohydrolase | H2O + GTP -> PPi + GMP | cytosol | 3.6.1.8, 3.6.1.19 | - | -
ATP:GTP 3'-pyrophosphotransferase | ATP + GTP -> AMP + Guanosine 5'-triphosphate,3'-diphosphate | cytosol | 2.7.6.5 | - | -
Guanosine 3'-diphosphate 5'-triphosphate 5'-phosphohydrolase | H2O + Guanosine 5'-triphosphate,3'-diphosphate -> Phosphate + H+ + Guanosine 3',5'-bis(diphosphate) | cytosol | 3.6.1.11, 3.6.1.40 | - | -
GTP:pyruvate O2-phosphotransferase | GDP + Phosphoenolpyruvate -> Pyruvate + GTP | cytosol | 2.7.1.40 | - | -
GTP pyrophosphate-lyase (cyclizing) | GTP -> PPi + cGMP | cytosol | 4.6.1.1, 4.6.1.2 | - | -
Inosine 5'-triphosphate pyrophosphohydrolase | H2O + ITP -> PPi + IMP | cytosol | 3.6.1.8, 3.6.1.19 | - | -
ADPribose ribophosphohydrolase | H2O + ADPribose -> AMP + ribose-5-phosphate | cytosol | 3.6.1.13 | - | -
5-Phosphoribosylamine:pyrophosphate phosphoribosyltransferase | H2O + L-Glutamine + PRPP -> PPi + L-Glutamate + 5-Phosphoribosylamine | cytosol | 2.4.2.14 | - | -
5-Phospho-D-ribosylamine:glycine ligase (ADP-forming) | ATP + Glycine + 5-Phosphoribosylamine -> ADP + Phosphate + H+ + GAR | cytosol | 6.3.4.13 | - | -
10-Formyltetrahydrofolate:5'-phosphoribosylglycinamide | 10-Formyltetrahydrofolate + GAR -> H+ + Tetrahydrofolate + N-Formyl-GAR | cytosol | 2.1.2.2 | - | -
5'-Phosphoribosylformylglycinamide:L-glutamine amido-ligase | H2O + ATP + L-Glutamine + N-Formyl-GAR -> ADP + Phosphate + L-Glutamate + H+ + 5'-Phosphoribosylformylglycinamidine | cytosol | 6.3.5.3 | - | -
2-(Formamido)-N1-(5-phosphoribosyl)acetamidine cyclo-ligase | ATP + 5'-Phosphoribosylformylglycinamidine <-> ADP + Phosphate + H+ + AIR | cytosol | 6.3.3.1 | - | -
5-amino-1-(5-phospho-D-ribosyl)imidazole:carbon-dioxide ligase | ATP + H2CO3 + AIR -> ADP + Phosphate + 2 H+ + 5-phosphoribosyl-5-carboxyaminoimidazole | cytosol | 6.3.4.18 | - | -
Adenosine aminohydrolase | H2O + H+ + Adenosine -> NH3 + Inosine | cytosol | 3.5.4.4 | - | -
APS:ATP adenylyltransferase | ATP + APS -> Sulfate + H+ + AppppA | cytosol | 2.7.7.53 | - | -
ADP:ATP adenylyltransferase | Phosphate + H+ + AppppA -> ATP + ADP | cytosol | 2.7.7.53 | - | -
P1,P4-Bis(5'-adenosyl) tetraphosphate nucleotidohydrolase | H2O + AppppA -> ATP + AMP | cytosol | 3.6.1.17 | - | -
dGTP triphosphohydrolase | H+ + Deoxyguanosine + Triphosphate -> H2O + dGTP | cytosol | 3.1.5.1 | - | -
2'-Deoxyguanosine 5'-triphosphate pyrophosphohydrolase | H2O + dGTP -> PPi + dGMP | cytosol | 3.6.1.19 | - | -
ATP:(d)GMP phosphotransferase | ATP + dGMP <-> ADP + dGDP | cytosol | 2.7.4.12, 2.7.4.8 | - | -
dATP:pyruvate O2-phosphotransferase | Phosphoenolpyruvate + dGDP -> Pyruvate + dGTP | cytosol | 2.7.1.40 | - | -
Deoxyadenosine aminohydrolase | H2O + H+ + Deoxyadenosine -> NH3 + Deoxyinosine | cytosol | 3.5.4.4 | - | -
XTP pyrophosphohydrolase | H2O + XTP -> PPi + XMP | cytosol | 3.6.1.19 | - | -
2'-Deoxyinosine-5'-triphosphate pyrophosphohydrolase | H2O + dITP -> PPi + dIMP | cytosol | 3.6.1.19 | - | -
1-(5'-Phosphoribosyl)-5-amino-4-imidazolecarboxamide:pyrophosphate | PRPP + 5-Amino-4-imidazolecarboxyamide -> PPi + AICAR | cytosol | 2.4.2.7 | - | -
1-(5-Phosphoribosyl)-5-amino-4-carboxyimidazole:L-aspartate ligase | ATP + L-Aspartate + 5'-Phosphoribosyl-4-carboxy-5-aminoimidazole -> ADP + Phosphate + 2 H+ + SAICAR | cytosol | 6.3.2.6 | - | -
5-carboxyamino-1-(5-phospho-D-ribosyl)imidazole carboxymutase | 5'-Phosphoribosyl-4-carboxy-5-aminoimidazole -> H+ + 5-phosphoribosyl-5-carboxyaminoimidazole | cytosol | 5.4.99.18 | - | -
Ribonucleotide reductase: GDP | GDP + trdrd -> H2O + dGDP + trdox | cytosol | 1.17.4.1 | - | -
Ribonucleotide reductase: GTP | GTP + trdrd -> H2O + dGTP + trdox | cytosol | 1.17.4.2 | - | -